One subsystem of Model Exported from COBRA Toolbox (hongzhonglu/yeast_GEM_multi_omics_analysis), a genome-scale metabolic model of Saccharomyces cerevisiae S288C: 46 reactions and 15 genes.

1. alcohol dehydrogenase (glycerol, NADP)
   D-glyceraldehyde + H+ + NADPH -> glycerol + NADP(+)  (cytoplasm)
   Genes: YPR1 or GRE3

2. glycerol-3-phosphatase
   glycerol 3-phosphate + H2O -> glycerol + phosphate  (cytoplasm)
   Genes: GPP2 or GPP1

3. glycerol-3-phosphate acyltransferase (16:0), ER membrane
   2 H+ + palmitoyl-CoA + glycerol 3-phosphate -> CoA + 1-acyl-sn-glycerol 3-phosphate (16:0)  (cytoplasm)
   Genes: SCT1 or GPT2
   Note: model.S(1281,1000) curated (PR #222)

4. 1-acyl-sn-glycerol-3-phosphate acyltransferase (1-16:0, 2-16:1), ER membrane
   palmitoleoyl-CoA(4-) + 1-acyl-sn-glycerol 3-phosphate (16:0) -> CoA + phosphatidate (1-16:0, 2-16:1)  (cytoplasm)
   Genes: ALE1

5. PA phosphatase (1-16:0, 2-16:1), ER membrane
   H2O + phosphatidate (1-16:0, 2-16:1) -> 2 H+ + phosphate + diglyceride (1-16:0, 2-16:1)  (cytoplasm)
   Genes: PAH1
   Note: model.S(1281,1036) curated (PR #222)

6. 1-acyl-sn-glycerol-3-phosphate acyltransferase (1-16:0, 2-18:1), ER membrane
   oleoyl-CoA + 1-acyl-sn-glycerol 3-phosphate (16:0) -> CoA + phosphatidate (1-16:0, 2-18:1)  (cytoplasm)
   Genes: SLC1 or ALE1

7. glycerol-3-phosphate acyltransferase (16:1), ER membrane
   2 H+ + palmitoleoyl-CoA(4-) + glycerol 3-phosphate -> CoA + 1-acyl-sn-glycerol 3-phosphate (16:1)  (cytoplasm)
   Genes: SCT1 or GPT2
   Note: model.S(1281,1001) curated (PR #222)

8. 1-acyl-sn-glycerol-3-phosphate acyltransferase (1-16:1, 2-16:1), ER membrane
   palmitoleoyl-CoA(4-) + 1-acyl-sn-glycerol 3-phosphate (16:1) -> CoA + phosphatidate (1-16:1, 2-16:1)  (cytoplasm)
   Genes: ALE1

9. PA phosphatase (1-16:1, 2-16:1), ER membrane
   H2O + phosphatidate (1-16:1, 2-16:1) -> 2 H+ + phosphate + diglyceride (1-16:1, 2-16:1)  (cytoplasm)
   Genes: PAH1
   Note: model.S(1281,1038) curated (PR #222)

10. diacylglycerol acyltransferase (1-16:1, 2-16:1, 3-16:1), ER membrane
   palmitoleoyl-CoA(4-) + diglyceride (1-16:1, 2-16:1) -> CoA + triglyceride (1-16:1, 2-16:1, 3-16:1)  (cytoplasm)
   Genes: ARE1 or ARE2 or DGA1

11. PC (1-16:0, 2-18:1) diacylglycerol (1-16:1, 2-16:1) acyltransferase, ER membrane
   diglyceride (1-16:1, 2-16:1) + phosphatidylcholine (1-16:0, 2-18:1) <-> triglyceride (1-16:1, 2-16:1, 3-18:1) + 1-acylglycerophosphocholine (16:0)  (cytoplasm)
   Genes: LRO1

12. 1-acyl-sn-glycerol-3-phosphate acyltransferase (1-16:1, 2-18:1), ER membrane
   oleoyl-CoA + 1-acyl-sn-glycerol 3-phosphate (16:1) -> CoA + phosphatidate (1-16:1, 2-18:1)  (cytoplasm)
   Genes: SLC1 or ALE1

13. PA phosphatase (1-16:1, 2-18:1), ER membrane
   H2O + phosphatidate (1-16:1, 2-18:1) -> 2 H+ + phosphate + diglyceride (1-16:1, 2-18:1)  (cytoplasm)
   Genes: PAH1
   Note: model.S(1281,1039) curated (PR #222)

14. PE (1-16:0, 2-16:1) diacylglycerol (1-16:1, 2-18:1) acyltransferase, ER membrane
   diglyceride (1-16:1, 2-18:1) + phosphatidylethanolamine (1-16:0, 2-16:1) <-> triglyceride (1-16:1, 2-18:1, 3-16:1) + 1-acylglycerophosphoethanolamine (16:0)  (cytoplasm)
   Genes: LRO1

15. PE (1-16:0, 2-16:1) diacylglycerol (1-18:1, 2-16:1) acyltransferase, ER membrane
   diglyceride (1-18:1, 2-16:1) + phosphatidylethanolamine (1-16:0, 2-16:1) <-> triglyceride (1-18:1, 2-16:1, 3-16:1) + 1-acylglycerophosphoethanolamine (16:0)  (cytoplasm)
   Genes: LRO1

16. glycerol-3-phosphate acyltransferase (18:0), ER membrane
   2 H+ + stearoyl-CoA + glycerol 3-phosphate -> CoA + 1-acyl-sn-glycerol 3-phosphate (18:0)  (cytoplasm)
   Genes: GPT2
   Note: model.S(1281,1002) curated (PR #222)

17. 1-acyl-sn-glycerol-3-phosphate acyltransferase (1-18:0, 2-16:1), ER membrane
   palmitoleoyl-CoA(4-) + 1-acyl-sn-glycerol 3-phosphate (18:0) -> CoA + phosphatidate (1-18:0, 2-16:1)  (cytoplasm)
   Genes: ALE1

18. PA phosphatase (1-18:0, 2-16:1), ER membrane
   H2O + phosphatidate (1-18:0, 2-16:1) -> 2 H+ + phosphate + diglyceride (1-18:0, 2-16:1)  (cytoplasm)
   Genes: PAH1
   Note: model.S(1281,1040) curated (PR #222)

19. 1-acyl-sn-glycerol-3-phosphate acyltransferase (1-18:0, 2-18:1), ER membrane
   oleoyl-CoA + 1-acyl-sn-glycerol 3-phosphate (18:0) -> CoA + phosphatidate (1-18:0, 2-18:1)  (cytoplasm)
   Genes: SLC1 or ALE1

20. glycerol-3-phosphate acyltransferase (16:0), lipid particle
   glycerol 3-phosphate + 2 H+ + palmitoyl-CoA -> CoA + 1-acyl-sn-glycerol 3-phosphate (16:0)  (cytoplasm)
   Genes: GPT2
   Note: model.S(1281,1008) curated (PR #222)

21. 1-acyl-sn-glycerol-3-phosphate acyltransferase (1-16:0, 2-18:1), lipid particle
   oleoyl-CoA + 1-acyl-sn-glycerol 3-phosphate (16:0) -> CoA + phosphatidate (1-16:0, 2-18:1)  (cytoplasm)
   Genes: SLC1 or TGL4 or TGL5

22. glycerol-3-phosphate acyltransferase (18:1), lipid particle
   glycerol 3-phosphate + 2 H+ + oleoyl-CoA -> CoA + 1-acyl-sn-glycerol 3-phosphate (18:1)  (cytoplasm)
   Genes: GPT2
   Note: model.S(1281,1011) curated (PR #222)

23. 1-acyl-sn-glycerol-3-phosphate acyltransferase (1-18:1, 2-18:1), lipid particle
   oleoyl-CoA + 1-acyl-sn-glycerol 3-phosphate (18:1) -> CoA + phosphatidate (1-18:1, 2-18:1)  (cytoplasm)
   Genes: SLC1 or TGL4 or TGL5

24. 1-acyl-sn-glycerol-3-phosphate acyltransferase (1-18:1, 2-18:1), ER membrane
   oleoyl-CoA + 1-acyl-sn-glycerol 3-phosphate (18:1) -> CoA + phosphatidate (1-18:1, 2-18:1)  (cytoplasm)
   Genes: SLC1 or ALE1

25. PA phosphatase (1-18:1, 2-18:1), ER membrane
   H2O + phosphatidate (1-18:1, 2-18:1) -> 2 H+ + phosphate + diglyceride (1-18:1, 2-18:1)  (cytoplasm)
   Genes: PAH1
   Note: model.S(1281,1043) curated (PR #222)

26. 1-acyl-sn-glycerol-3-phosphate acyltransferase (1-16:1, 2-18:1), lipid particle
   oleoyl-CoA + 1-acyl-sn-glycerol 3-phosphate (16:1) -> CoA + phosphatidate (1-16:1, 2-18:1)  (cytoplasm)
   Genes: SLC1 or TGL4 or TGL5

27. 1-acyl-sn-glycerol-3-phosphate acyltransferase (1-18:0, 2-18:1), lipid particle
   oleoyl-CoA + 1-acyl-sn-glycerol 3-phosphate (18:0) -> CoA + phosphatidate (1-18:0, 2-18:1)  (cytoplasm)
   Genes: SLC1 or TGL4 or TGL5

28. diacylglycerol acyltransferase (1-16:0, 2-18:1, 3-16:1), ER membrane
   palmitoleoyl-CoA(4-) + diglyceride (1-16:0, 2-18:1) -> CoA + triglyceride (1-16:0, 2-18:1, 3-16:1)  (cytoplasm)
   Genes: ARE1 or ARE2 or DGA1

29. PA kinase (1-16:0, 2-16:1), Golgi membrane
   phosphatidate (1-16:0, 2-16:1) + H+ + ATP <-> ADP + 1,2-diacylglycerol 3-diphosphate (1-16:0, 2-16:1)  (cytoplasm)
   Note: model.S(1640,2934) curated (PR #222)

30. PA kinase (1-16:1, 2-16:1), Golgi membrane
   phosphatidate (1-16:1, 2-16:1) + H+ + ATP <-> ADP + 1,2-diacylglycerol 3-diphosphate (1-16:1, 2-16:1)  (cytoplasm)
   Note: model.S(1640,2935) curated (PR #222)

31. PA kinase (1-18:0, 2-16:1), Golgi membrane
   phosphatidate (1-18:0, 2-16:1) + H+ + ATP <-> ADP + 1,2-diacylglycerol 3-diphosphate (1-18:0, 2-16:1)  (cytoplasm)
   Note: model.S(1640,2936) curated (PR #222)

32. PA kinase (1-18:1, 2-16:1), Golgi membrane
   phosphatidate (1-18:1, 2-16:1) + H+ + ATP <-> ADP + 1,2-diacylglycerol 3-diphosphate (1-18:1, 2-16:1)  (cytoplasm)
   Note: model.S(1640,2937) curated (PR #222)

33. PA kinase (1-16:0, 2-18:1), Golgi membrane
   phosphatidate (1-16:0, 2-18:1) + H+ + ATP <-> ADP + 1,2-diacylglycerol 3-diphosphate (1-16:0, 2-18:1)  (cytoplasm)
   Note: model.S(1640,2938) curated (PR #222)

34. PA kinase (1-16:1, 2-18:1), Golgi membrane
   phosphatidate (1-16:1, 2-18:1) + H+ + ATP <-> ADP + 1,2-diacylglycerol 3-diphosphate (1-16:1, 2-18:1)  (cytoplasm)
   Note: model.S(1640,2939) curated (PR #222)

35. PA kinase (1-18:0, 2-18:1), Golgi membrane
   phosphatidate (1-18:0, 2-18:1) + H+ + ATP <-> ADP + 1,2-diacylglycerol 3-diphosphate (1-18:0, 2-18:1)  (cytoplasm)
   Note: model.S(1640,2940) curated (PR #222)

36. PA kinase (1-18:1, 2-18:1), Golgi membrane
   phosphatidate (1-18:1, 2-18:1) + H+ + ATP <-> ADP + 1,2-diacylglycerol 3-diphosphate (1-18:1, 2-18:1)  (cytoplasm)
   Note: model.S(1640,2941) curated (PR #222)

37. PA kinase (1-16:0, 2-16:1), vacuolar membrane
   phosphatidate (1-16:0, 2-16:1) + H+ + ATP <-> ADP + 1,2-diacylglycerol 3-diphosphate (1-16:0, 2-16:1)  (cytoplasm)
   Note: model.S(1658,2942) curated (PR #222)

38. PA kinase (1-16:1, 2-16:1), vacuolar membrane
   phosphatidate (1-16:1, 2-16:1) + H+ + ATP <-> ADP + 1,2-diacylglycerol 3-diphosphate (1-16:1, 2-16:1)  (cytoplasm)
   Note: model.S(1658,2943) curated (PR #222)

39. PA kinase (1-18:0, 2-16:1), vacuolar membrane
   phosphatidate (1-18:0, 2-16:1) + H+ + ATP <-> ADP + 1,2-diacylglycerol 3-diphosphate (1-18:0, 2-16:1)  (cytoplasm)
   Note: model.S(1658,2944) curated (PR #222)

40. PA kinase (1-18:1, 2-16:1), vacuolar membrane
   phosphatidate (1-18:1, 2-16:1) + H+ + ATP <-> ADP + 1,2-diacylglycerol 3-diphosphate (1-18:1, 2-16:1)  (cytoplasm)
   Note: model.S(1658,2945) curated (PR #222)

41. PA kinase (1-16:0, 2-18:1), vacuolar membrane
   phosphatidate (1-16:0, 2-18:1) + H+ + ATP <-> ADP + 1,2-diacylglycerol 3-diphosphate (1-16:0, 2-18:1)  (cytoplasm)
   Note: model.S(1658,2946) curated (PR #222)

42. PA kinase (1-16:1, 2-18:1), vacuolar membrane
   phosphatidate (1-16:1, 2-18:1) + H+ + ATP <-> ADP + 1,2-diacylglycerol 3-diphosphate (1-16:1, 2-18:1)  (cytoplasm)
   Note: model.S(1658,2947) curated (PR #222)

43. PA kinase (1-18:0, 2-18:1), vacuolar membrane
   phosphatidate (1-18:0, 2-18:1) + H+ + ATP <-> ADP + 1,2-diacylglycerol 3-diphosphate (1-18:0, 2-18:1)  (cytoplasm)
   Note: model.S(1658,2948) curated (PR #222)

44. PA kinase (1-18:1, 2-18:1), vacuolar membrane
   phosphatidate (1-18:1, 2-18:1) + H+ + ATP <-> ADP + 1,2-diacylglycerol 3-diphosphate (1-18:1, 2-18:1)  (cytoplasm)
   Note: model.S(1658,2949) curated (PR #222)

45. Glycerol-2-phosphate phosphohydrolase
   H2O + glycerol 2-phosphate(2-) -> glycerol + phosphate  (cytoplasm)

46. glycerol-1-phosphate phosphohydrolase
   H2O + glycerol 1-phosphate -> glycerol + phosphate  (cytoplasm)
   Genes: GPP1 or GPP2
   Note: added after the Biolog update (PR #149); glycerol 1-phosphate_P Source

Genes: YPR1, GRE3, GPP2, GPP1, SCT1, GPT2, ALE1, SLC1, TGL4, TGL5, PAH1, ARE1, ARE2, DGA1, LRO1

Subsystem: Glycerolipid metabolism